A KEGG organism pathway
Organism: Halalkalicoccus jeotgali (Prokaryotes > Archaea > Methanobacteriota > Halalkalicoccus)
Derived from the reference map by orthology, which does not show that the pathway is active here.

[Reaction sequence 1]
1. ADP => dADP. dADP + Thioredoxin disulfide + H2O <=> Thioredoxin + ADP (R02017, EC 1.17.4.1). Catalysed by ribonucleoside-diphosphate reductase alpha chain: HacjB3_00815, HacjB3_03835; ribonucleoside-diphosphate reductase beta chain: HacjB3_00820, HacjB3_07625.
2. dADP <=> dATP. ATP + dADP <=> ADP + dATP (R01137, EC 2.7.4.6). Catalysed by nucleoside-diphosphate kinase: ndk (HacjB3_08660).
3. New starting compound: GDP => dGDP. dGDP + Thioredoxin disulfide + H2O <=> GDP + Thioredoxin (R02019, EC 1.17.4.1). Catalysed by ribonucleoside-diphosphate reductase alpha chain: HacjB3_00815, HacjB3_03835; ribonucleoside-diphosphate reductase beta chain: HacjB3_00820, HacjB3_07625.
4. dGDP <=> dGTP. ATP + dGDP <=> ADP + dGTP (R01857, EC 2.7.4.6). Catalysed by nucleoside-diphosphate kinase: ndk.
5. New starting compound: CDP => dCDP. dCDP + Thioredoxin disulfide + H2O <=> Thioredoxin + CDP (R02024, EC 1.17.4.1). Catalysed by ribonucleoside-diphosphate reductase alpha chain: HacjB3_00815, HacjB3_03835; ribonucleoside-diphosphate reductase beta chain: HacjB3_00820, HacjB3_07625.
6. dCDP <=> dCTP. ATP + dCDP <=> ADP + dCTP (R02326, EC 2.7.4.6). Catalysed by nucleoside-diphosphate kinase: ndk.
7. New starting compound: UDP <=> dUDP. dUDP + Thioredoxin disulfide + H2O <=> Thioredoxin + UDP (R02018, EC 1.17.4.1). Catalysed by ribonucleoside-diphosphate reductase alpha chain: HacjB3_00815, HacjB3_03835; ribonucleoside-diphosphate reductase beta chain: HacjB3_00820, HacjB3_07625.
8. dUDP <=> dUTP. ATP + dUDP <=> ADP + dUTP (R02331, EC 2.7.4.6). Catalysed by nucleoside-diphosphate kinase: ndk.

[Reaction sequence 2]
1. UDP <=> dUDP. Reaction R02018 (HacjB3_00815, HacjB3_03835, HacjB3_00820, HacjB3_07625), as in step 7 of reaction sequence 1.
2. dUDP <=> dUTP. Reaction R02331 (ndk), as in step 8 of reaction sequence 1.
3. dUTP => dUMP. dUTP + H2O <=> dUMP + Diphosphate (R02100, EC 3.6.1.23). Catalysed by dUTP diphosphatase: HacjB3_13225.
4. dUMP => dTMP. 5,10-Methylenetetrahydrofolate + dUMP + NADPH + H+ <=> Tetrahydrofolate + dTMP + NADP+ (R06613, EC 2.1.1.148). Catalysed by thymidylate synthase (FAD): HacjB3_07690.
5. dTMP => dTDP. ATP + dTMP <=> ADP + dTDP (R02094, EC 2.7.4.9). Catalysed by dTMP kinase: tmk (HacjB3_04955).
6. dTDP <=> dTTP. ATP + dTDP <=> ADP + dTTP (R02093, EC 2.7.4.6). Catalysed by nucleoside-diphosphate kinase: ndk.

[Reaction sequence 3]
1. UMP <=> UDP. ATP + UMP <=> ADP + UDP (R00158, EC 2.7.4.22). Catalysed by uridylate kinase: pyrH (HacjB3_04300).
2. UDP <=> UTP. ATP + UDP <=> ADP + UTP (R00156, EC 2.7.4.6). Catalysed by nucleoside-diphosphate kinase: ndk.
3. UTP => CTP. ATP + UTP + Ammonia <=> ADP + Orthophosphate + CTP (R00571, EC 6.3.4.2). Catalysed by CTP synthase: pyrG (HacjB3_06335). Alternatively: ATP + UTP + L-Glutamine + H2O <=> ADP + Orthophosphate + CTP + L-Glutamate (R00573, EC 6.3.4.2). Catalysed by CTP synthase: pyrG.
4. CTP <=> CDP. ATP + CDP <=> ADP + CTP (R00570, EC 2.7.4.6). Catalysed by nucleoside-diphosphate kinase: ndk.

[Reaction sequence 4]
1. IMP => N6-(1,2-Dicarboxyethyl)-AMP. GTP + IMP + L-Aspartate <=> GDP + Orthophosphate + N6-(1,2-Dicarboxyethyl)-AMP (R01135, EC 6.3.4.4). Catalysed by adenylosuccinate synthase: HacjB3_08395.
2. N6-(1,2-Dicarboxyethyl)-AMP => AMP. N6-(1,2-Dicarboxyethyl)-AMP <=> Fumarate + AMP (R01083, EC 4.3.2.2). Catalysed by adenylosuccinate lyase: HacjB3_13780.
3. AMP <=> ADP. ATP + AMP <=> 2 ADP (R00127, EC 2.7.4.3). Catalysed by adenylate kinase: HacjB3_05720; adenylate kinase: HacjB3_07425.
4. ADP <=> ATP. ATP + NDP <=> ADP + Nucleoside triphosphate (R00331, EC 2.7.4.6). Catalysed by nucleoside-diphosphate kinase: ndk.

[Reaction sequence 5 (genes listed for only part of it)]
1. IMP => Xanthosine 5'-phosphate. IMP + NAD+ + H2O <=> Xanthosine 5'-phosphate + NADH + H+ (R01130, EC 1.1.1.205). Catalysed by IMP dehydrogenase: HacjB3_09490, HacjB3_16046.
2. Xanthosine 5'-phosphate => GMP. ATP + Xanthosine 5'-phosphate + Ammonia <=> AMP + Diphosphate + GMP (R01230, EC 6.3.5.2). Catalysed by GMP synthase (glutamine-hydrolysing): HacjB3_01190, HacjB3_06330, HacjB3_12840. Alternatively: ATP + Xanthosine 5'-phosphate + L-Glutamine + H2O <=> AMP + Diphosphate + GMP + L-Glutamate (R01231, EC 6.3.5.2). Catalysed by GMP synthase (glutamine-hydrolysing): HacjB3_01190, HacjB3_06330, HacjB3_12840.
3. GMP <=> GDP. Reaction R00332. No gene is listed for this step.
4. GDP <=> GTP. ATP + GDP <=> ADP + GTP (R00330, EC 2.7.4.6). Catalysed by nucleoside-diphosphate kinase: ndk.

[Further reactions]
- IMP => Inosine. IMP + H2O <=> Inosine + Orthophosphate (R01126, EC 3.1.3.5). Catalysed by 5'/3'-nucleotidase: HacjB3_08045; 5'-nucleotidase / UDP-sugar diphosphatase: HacjB3_00150.
- AMP => Adenosine. AMP + H2O <=> Adenosine + Orthophosphate (R00183, EC 3.1.3.5). Catalysed by 5'/3'-nucleotidase: HacjB3_08045; 5'-nucleotidase / UDP-sugar diphosphatase: HacjB3_00150.
- GMP => Guanosine. GMP + H2O <=> Guanosine + Orthophosphate (R01227, EC 3.1.3.5). Catalysed by 5'/3'-nucleotidase: HacjB3_08045; 5'-nucleotidase / UDP-sugar diphosphatase: HacjB3_00150.
- Guanosine <=> Guanine. Guanosine + Orthophosphate <=> Guanine + alpha-D-Ribose 1-phosphate (R02147, EC 2.4.2.15). Catalysed by guanosine phosphorylase: HacjB3_06485.
- Adenine <=> AMP. AMP + Diphosphate <=> Adenine + 5-Phospho-alpha-D-ribose 1-diphosphate (R00190, EC 2.4.2.7). Catalysed by adenine phosphoribosyltransferase: HacjB3_06025, HacjB3_11990.
- Adenine => Hypoxanthine. Adenine + H2O <=> Hypoxanthine + Ammonia (R01244, EC 3.5.4.2). Catalysed by adenine deaminase: HacjB3_06835.
- dGMP => Deoxyguanosine. dGMP + H2O <=> Deoxyguanosine + Orthophosphate (R01968, EC 3.1.3.5). Catalysed by 5'/3'-nucleotidase: HacjB3_08045; 5'-nucleotidase / UDP-sugar diphosphatase: HacjB3_00150.
- Uracil => UMP. UMP + Diphosphate <=> Uracil + 5-Phospho-alpha-D-ribose 1-diphosphate (R00966, EC 2.4.2.9). Catalysed by uracil phosphoribosyltransferase: upp (HacjB3_00335).
- UMP => Uridine. UMP + H2O <=> Uridine + Orthophosphate (R00963, EC 3.1.3.5). Catalysed by 5'/3'-nucleotidase: HacjB3_08045; 5'-nucleotidase / UDP-sugar diphosphatase: HacjB3_00150.
- Uridine => UMP. ATP + Uridine <=> ADP + UMP (R00964, EC 2.7.1.48). Catalysed by uridine kinase: HacjB3_08840.
- Uridine => UMP. GTP + Uridine <=> GDP + UMP (R00968, EC 2.7.1.48). Catalysed by uridine kinase: HacjB3_08840.
- Uridine <=> Uracil. Uridine + Orthophosphate <=> Uracil + alpha-D-Ribose 1-phosphate (R01876, EC 2.4.2.3). Catalysed by uridine phosphorylase: HacjB3_11060.
- CMP => Cytidine. CMP + H2O <=> Cytidine + Orthophosphate (R00511, EC 3.1.3.5). Catalysed by 5'/3'-nucleotidase: HacjB3_08045; 5'-nucleotidase / UDP-sugar diphosphatase: HacjB3_00150.
- Cytidine => CMP. ATP + Cytidine <=> ADP + CMP (R00513, EC 2.7.1.48). Catalysed by uridine kinase: HacjB3_08840.
- CMP <=> CDP. ATP + CMP <=> ADP + CDP (R00512, EC 2.7.4.25). Catalysed by CMP/dCMP kinase: HacjB3_05740.
- Cytidine => CMP. GTP + Cytidine <=> GDP + CMP (R00517, EC 2.7.1.48). Catalysed by uridine kinase: HacjB3_08840.
- Cytidine => Uridine. Cytidine + H2O <=> Uridine + Ammonia (R01878, EC 3.5.4.5). Catalysed by cytidine deaminase: HacjB3_11055.
- dUMP => dUDP. ATP + dUMP <=> ADP + dUDP (R02098, EC 2.7.4.9). Catalysed by dTMP kinase: tmk.
- dUMP => Deoxyuridine. dUMP + H2O <=> Deoxyuridine + Orthophosphate (R02102, EC 3.1.3.5). Catalysed by 5'/3'-nucleotidase: HacjB3_08045; 5'-nucleotidase / UDP-sugar diphosphatase: HacjB3_00150.
- Deoxyuridine => dUMP. ATP + Deoxyuridine <=> ADP + dUMP (R02099, EC 2.7.1.21). Catalysed by thymidine kinase: HacjB3_09065.
- dCMP => Deoxycytidine. dCMP + H2O <=> Deoxycytidine + Orthophosphate (R01664, EC 3.1.3.5). Catalysed by 5'/3'-nucleotidase: HacjB3_08045; 5'-nucleotidase / UDP-sugar diphosphatase: HacjB3_00150.
- dCMP <=> dCDP. ATP + dCMP <=> ADP + dCDP (R01665, EC 2.7.4.25). Catalysed by CMP/dCMP kinase: HacjB3_05740.
- Deoxycytidine => Deoxyuridine. Deoxycytidine + H2O <=> Deoxyuridine + Ammonia (R02485, EC 3.5.4.5). Catalysed by cytidine deaminase: HacjB3_11055.
- dCTP => dUTP. dCTP + H2O <=> dUTP + Ammonia (R02325, EC 3.5.4.13). Catalysed by dCTP deaminase: dcd (HacjB3_12945).
- dTMP => Thymidine. dTMP + H2O <=> Thymidine + Orthophosphate (R01569, EC 3.1.3.5). Catalysed by 5'/3'-nucleotidase: HacjB3_08045; 5'-nucleotidase / UDP-sugar diphosphatase: HacjB3_00150.
- Thymidine => dTMP. ATP + Thymidine <=> ADP + dTMP (R01567, EC 2.7.1.21). Catalysed by thymidine kinase: HacjB3_09065.
- Xanthosine 5'-phosphate => Xanthosine. Xanthosine 5'-phosphate + H2O <=> Xanthosine + Orthophosphate (R02719, EC 3.1.3.5). Catalysed by 5'/3'-nucleotidase: HacjB3_08045; 5'-nucleotidase / UDP-sugar diphosphatase: HacjB3_00150.
- XTP => Xanthosine 5'-phosphate. XTP + H2O <=> Xanthosine 5'-phosphate + Diphosphate (R02720, EC 3.6.1.66). Catalysed by XTP/dITP diphosphohydrolase: HacjB3_04450.
- dIDP <=> dITP. ATP + dIDP <=> ADP + dITP (R03530, EC 2.7.4.6). Catalysed by nucleoside-diphosphate kinase: ndk.
- dITP => 2'-Deoxyinosine 5'-phosphate. dITP + H2O <=> 2'-Deoxyinosine 5'-phosphate + Diphosphate (R03531, EC 3.6.1.66). Catalysed by XTP/dITP diphosphohydrolase: HacjB3_04450.
- 2'-Deoxyinosine 5'-phosphate => Deoxyinosine. 2'-Deoxyinosine 5'-phosphate + H2O <=> Deoxyinosine + Orthophosphate (R12958, EC 3.1.3.5). Catalysed by 5'/3'-nucleotidase: HacjB3_08045; 5'-nucleotidase / UDP-sugar diphosphatase: HacjB3_00150.
- XTP => XDP. XTP + H2O <=> XDP + Orthophosphate (R12589, EC 3.6.1.73). Catalysed by inosine/xanthosine triphosphatase: HacjB3_13180.
- ITP => IDP. ITP + H2O <=> IDP + Orthophosphate (R00719, EC 3.6.1.73). Catalysed by inosine/xanthosine triphosphatase: HacjB3_13180.
- IDP <=> ITP. ATP + IDP <=> ADP + ITP (R00722, EC 2.7.4.6). Catalysed by nucleoside-diphosphate kinase: ndk.
- dAMP <=> dADP. ATP + dAMP <=> ADP + dADP (R01547, EC 2.7.4.3). Catalysed by adenylate kinase: HacjB3_05720; adenylate kinase: HacjB3_07425.
- dAMP => Deoxyadenosine. dAMP + H2O <=> Deoxyadenosine + Orthophosphate (R02088, EC 3.1.3.5). Catalysed by 5'/3'-nucleotidase: HacjB3_08045; 5'-nucleotidase / UDP-sugar diphosphatase: HacjB3_00150.

The pathway described above: Nucleotide metabolism - Halalkalicoccus jeotgali
KEGG pathway hje01232
Class: Pathway map

[Modules complete in this genome]
- Adenine ribonucleotide biosynthesis, IMP => ADP,ATP (M00049)
- Pyrimidine ribonucleotide biosynthesis, UMP => UDP/UTP,CDP/CTP (M00052)
- Deoxyribonucleotide biosynthesis, ADP/GDP/CDP/UDP => dATP/dGTP/dCTP/dUTP (M00053)
- Pyrimidine deoxyribonucleotide biosynthesis, UDP => dTTP (M00938)
